Pyrimidine catabolism in Streptococcus pneumoniae GA47360
Subsystem of AGORA2 Streptococcus pneumoniae GA47360, a genome-scale metabolic model of Streptococcus pneumoniae GA47360, version 2.01. It holds 6 reactions and 5 genes.

1. DCMP Deaminase, EC 3.5.4.12
   dCMP + H2O + H+ <-> dUMP + Ammonium  (cytosol)
   Genes: SPAR92_RS06775

2. Deoxycytidine Deaminase, EC 3.5.4.5
   Deoxycytidine + H2O + H+ -> Deoxyuridine + Ammonium  (cytosol)
   Genes: SPAR92_RS07250

3. DUTP Diphosphatase, EC 3.6.1.-, 3.6.1.23, 3.6.1.9
   dUTP + H2O -> dUMP + H+ + Diphosphate  (cytosol)
   Genes: SPAR92_RS03465

4. Cytidine Deaminase, EC 3.5.4.5
   Cytidine + H2O + H+ -> Ammonium + Uridine  (cytosol)
   Genes: SPAR92_RS07250

5. Pyrimidine-Nucleoside Phosphorylase (Uracil), EC 2.4.2.2, 2.4.2.3
   phosphate + Uridine <-> alpha-D-Ribose 1-phosphate + uracil  (cytosol)
   Genes: SPAR92_RS07240 or SPAR92_RS03710

6. pyrimidine nucleoside phosphorylase cytosine, EC 2.4.2.2
   cytosine + alpha-D-Ribose 1-phosphate <-> Cytidine + phosphate  (cytosol)
   Genes: SPAR92_RS07240

Genes: SPAR92_RS07250, SPAR92_RS06775, SPAR92_RS03465, SPAR92_RS07240, SPAR92_RS03710